479117.4 (emmamglass/ProbioticsAndWomensHealth): Carotenoid biosynthesis
Organism: Brevibacterium ravenspurgense
4 reactions and 2 genes.
The model file names no subsystems; reactions are grouped by the subsystem or pathway that their identifiers have in BiGG, VMH, KEGG or MetaCyc, so a group may be only a fragment of its pathway.
Identifiers like cmh:VO01_14855 are KEGG genes, often of other species, which seem to stand in for this genome's matching genes.

reaction | equation | compartment | EC | gene rule | PMID
rxn26505_c: Lycopene Beta-Cyclase | Lycopene => gamma-Carotene | cytosol | 5.5.1.19 | cmh:VO01_14855 | -
rxn27520_c: Prephytoene-Diphosphate Synthase | 2 Geranylgeranyl diphosphate => PPi + H+ + Prephytoene diphosphate | cytosol | 2.5.1.32, 2.5.1.99 | bri:FDF13_02190 | -
rxn28890_c: Prephytoene-Diphosphate Synthase | Prephytoene diphosphate <=> 15-cis-Phytoene + PPi + H+ | cytosol | 2.5.1.32 | bri:FDF13_02190 | -
rxn28382_c: PSase | Prephytoene diphosphate <=> Phytoene + PPi + H+ | cytosol | 2.5.1.32 | bri:FDF13_02190 | -